Cardiolipin Biosynthesis CL(15:0/15:1(11Z)/16:0/18:0) (PW011514)

Organism: Saccharomyces cerevisiae S288C
Source: YMDB

Reactions of these enzymes among the pathway's metabolites
1. PA(15:0/15:1(11Z)) + Hydrogen Ion + Cytidine triphosphate => Pyrophosphate + CDP-DG(15:0/15:1(11Z)); enzyme: Phosphatidate cytidylyltransferase (CDS1), Phosphatidate cytidylyltransferase, mitochondrial (TAM41)
2. CDP-DG(15:0/15:1(11Z)) + Glycerol 3-phosphate => PGP(15:0/15:1(11Z)) + Hydrogen Ion + Cytidine monophosphate; enzyme: CDP-diacylglycerol--glycerol-3-phosphate 3-phosphatidyltransferase (PGS1)
3. PGP(15:0/15:1(11Z)) + Water => Phosphate + PG(15:0/15:1(11Z)); enzyme: Phosphatidylglycerophosphatase GEP4, mitochondrial (GEP4)
4. PG(15:0/15:1(11Z)) + CDP-DG(16:0/18:0) => Cytidine monophosphate + Hydrogen Ion + CL(15:0/15:1(11Z)/16:0/18:0); enzyme: Cardiolipin synthase (CRD1)
5. CL(15:0/15:1(11Z)/16:0/18:0) => 1-MLCL(0:0/16:0/16:0/16:0); enzyme: Cld1p (N1P9W4)
6. 2-MLCL(16:0/16:0/16:0/0:0) => CL(15:0/15:1(11Z)/16:0/18:0); enzyme: Taz1p (N1NWI7)

Proteins
Probable 1-acyl-sn-glycerol-3-phosphate acyltransferase (SLC1, YDL052C, P33333); Glycerol-3-phosphate O-acyltransferase 1 (GPT1, YBL011W, P32784); Glycerol-3-phosphate O-acyltransferase 2 (GPT2, YKR067W, P36148); Lysophospholipid acyltransferase (ALE1, YOR175C, Q08548); CDP-diacylglycerol--glycerol-3-phosphate 3-phosphatidyltransferase (PGS1, YCL004W, P25578); Phosphatidate cytidylyltransferase (CDS1, YBR029C, P38221); Cardiolipin synthase (CRD1, YDL142C, Q07560); Lipase 5 (TGL5, YOR081C, Q12043); Lipase 4 (TGL4, YKR089C, P36165); Phosphatidylglycerophosphatase GEP4, mitochondrial (GEP4, YHR100C, P38812); Taz1p (N1NWI7); Cld1p (N1P9W4); Mitochondrial distribution and morphology protein 35 (MDM35, YKL053C-A, O60200); Mitochondrial distribution and morphology protein 10 (MDM10, YAL010C, P18409); Maintenance of mitochondrial morphology protein 1 (MMM1, YLL006W, P41800); Mitochondrial distribution and morphology protein 34 (MDM34, YGL219C, P53083); Phosphatidate cytidylyltransferase, mitochondrial (TAM41, YGR046W, P53230); Protein UPS1, mitochondrial (UPS1, YLR193C, Q05776); Lysophosphatidic acid:oleoyl-CoA acyltransferase 1 (LOA1, YPR139C, Q06508); Mitochondrial distribution and morphology protein 12 (MDM12, YOL009C, Q92328)

Metabolites
Coenzyme A; Glycerol 3-phosphate; Pyrophosphate; LPA(16:0/0:0); Cytidine triphosphate; Palmityl-CoA; Dihydroxyacetone phosphate; Cytidine monophosphate; NADPH; NADP; hexadec-2-enoyl-CoA; palmitoyl-CoA; hydron; water; phosphate; PA(16:0/16:1(9Z)); CL(15:0/15:1(11Z)/16:0/18:0); 1-MLCL(0:0/16:0/16:0/16:0); 2-MLCL(16:0/16:0/16:0/0:0); CDP-DG(15:0/15:1(11Z)); CDP-DG(16:0/18:0); PA(15:0/15:1(11Z)); PGP(15:0/15:1(11Z)); PG(15:0/15:1(11Z)); Glycerone phosphate